One subsystem of Path2Models BMID000000140534, a genome-scale metabolic model of Bacillus selenitireducens (strain ATCC 700615 / DSM 15326 / MLS10): 1 reaction and 1 gene.
The model assigns no subsystems; reactions are grouped by the KEGG pathway of their KEGG reaction, so a group may be only a fragment of its pathway. Arrows are two-way because the pipeline did not curate directions.

1. R07981, EC 1.7.3.3
   2 H2O + 1,3,7-trimethyluric acid + dioxygen ⇌ CO(2) + hydrogen peroxide + 3,6,8-Trimethylallantoin  (intracellular)
   Genes: Bsel_0582

Subsystem: Caffeine metabolism